One subsystem of AGORA2 Acinetobacter baumannii 53264, a genome-scale metabolic model of Acinetobacter baumannii 53264, version 2.01: 18 reactions and 25 genes.

- D-Erythrose 4-phosphate + H2O + Phosphoenolpyruvate → 2-Dehydro-3-deoxy-D-arabino-heptonate 7-phosphate + phosphate in the cytosol. 3-deoxy-D-arabino-heptulosonate 7-phosphate synthetase (EC 4.1.2.15), encoded by unknown gene and (B495_RS0108690 or B495_RS0110310) and unknown gene.
- 2-Dehydro-3-deoxy-D-arabino-heptonate 7-phosphate → 3-Dehydroquinate + phosphate in the cytosol. 3-dehydroquinate synthase (EC 4.2.3.4), encoded by B495_RS0117020.
- 3-Dehydroquinate → 3-Dehydroshikimate + H2O in the cytosol. 3-dehydroquinate dehydratase, irreversible (EC 4.2.1.10), encoded by B495_RS0110190 or B495_RS0110885.
- 3-Dehydroshikimate → Protocatechuate + H2O in the cytosol. 3-Dehydroshikimate hydro-lyase (EC 4.2.1.118), encoded by B495_RS0110185.
- 3-Dehydroshikimate + H+ + NADPH ⇌ NADP+ + Shikimate in the cytosol. shikimate dehydrogenase (EC 1.1.1.25), encoded by B495_RS0116625.
- ATP + Shikimate → ADP + H+ + Shikimate 5-phosphate in the cytosol. shikimate kinase (EC 2.7.1.71), encoded by 1216295.3.3315_1.peg.
- Phosphoenolpyruvate + Shikimate 5-phosphate ⇌ 5-O-(1-Carboxyvinyl)-3-phosphoshikimate + phosphate in the cytosol. 3-phosphoshikimate 1-carboxyvinyltransferase (EC 2.5.1.19), encoded by 1216295.3.2371_23_6.peg.
- 5-O-(1-Carboxyvinyl)-3-phosphoshikimate → chorismate + phosphate in the cytosol. chorismate synthase (EC 4.2.3.5), encoded by 1216295.3.1713_9.peg.
- chorismate → Prephenate in the cytosol. chorismate mutase (EC 5.4.99.5), encoded by 1216295.3.2372_10_13.peg.
- L-Arogenate + Oxaloacetate ⇌ L-aspartate + Prephenate in the cytosol. L-arogenate:2-oxoglutarate aminotransferase (EC 2.6.1.57), encoded by 1216295.3.112_16.peg or 1216295.3.1432_21.peg or 1216295.3.1447_21.peg or 1216295.3.2102_21.peg or 1216295.3.235_21.peg or 1216295.3.2391_21.peg or 1216295.3.3500_21.peg or 1216295.3.3566_21.peg or 1216295.3.657_20.peg.
- H+ + Prephenate → CO2 + H2O + keto-phenylpyruvate in the cytosol. prephenate dehydratase (EC 4.2.1.51), encoded by 1216295.3.2372_10_13.peg.
- 2-Oxoglutarate + L-phenylalanine ⇌ L-glutamate + keto-phenylpyruvate in the cytosol. Phenylalanine Transaminase (EC 2.6.1.1, 2.6.1.42, 2.6.1.5, 2.6.1.57, 2.6.1.58, 2.6.1.9), encoded by 1216295.3.112_16.peg or 1216295.3.1432_21.peg or 1216295.3.1447_21.peg or 1216295.3.2102_21.peg or 1216295.3.235_21.peg or 1216295.3.2391_21.peg or 1216295.3.3500_21.peg or 1216295.3.3566_21.peg or 1216295.3.657_20.peg.
- O2 + keto-phenylpyruvate → 2-Hydroxyphenylacetate + CO2 in the cytosol. Phenylpyruvate:Oxygen Oxidoreductase (Hydroxylating, Decarboxylating) (EC 1.13.11.27), encoded by B495_RS0118185.
- Pyrroloquinoline-quinone + Quinate → 3-Dehydroquinate + Reduced pyrroloquinoline-quinone in the cytosol. Quinate:pyrroloquinoline-quinone 5-oxidoreductase (EC 1.1.99.25), encoded by B495_RS0110175 or B495_RS0103725.
- H2O + NAD+ + phenylacetaldehyde → 2 H+ + NADH + phenylacetate in the cytosol. Phenylacetaldehyde:NAD+ Oxidoreductase Phenylalanine Metabolism Styrene Degradation (EC 1.2.1.5), encoded by B495_RS0110040.
- ATP + CoA + phenylacetate → AMP + phenylacetyl-CoA(4-) + Diphosphate in the cytosol. Phenylacetate Coenzyme A Ligase (EC 6.2.1.30), encoded by B495_RS0106925.
- H2O + O2 + phenylacetyl-CoA(4-) → cis-dihydrodiol derivative of phenylacetyl-CoA in the cytosol. predicted multicomponent oxygenase/reductase subunit for phenylacetic acid degradation (EC 1.14.13.149), no gene assigned.
- CoA + cis-dihydrodiol derivative of phenylacetyl-CoA + H2O → Acetyl-CoA + 3-hydroxyadipyl-CoA in the cytosol. Beta-ketoadipyl-CoA thiolase (EC 2.3.1.16), no gene assigned.

Genes: 1216295.3.2372_10_13.peg, 1216295.3.1713_9.peg, B495_RS0108690, B495_RS0110310, B495_RS0117020, B495_RS0110190, B495_RS0110885, B495_RS0110185, 1216295.3.112_16.peg, 1216295.3.1432_21.peg, 1216295.3.1447_21.peg, 1216295.3.2102_21.peg, 1216295.3.235_21.peg, 1216295.3.2391_21.peg, 1216295.3.3500_21.peg, 1216295.3.3566_21.peg, 1216295.3.657_20.peg, B495_RS0106925, B495_RS0118185, 1216295.3.2371_23_6.peg, B495_RS0110175, B495_RS0103725, B495_RS0116625, 1216295.3.3315_1.peg, B495_RS0110040

Subsystem: Phenylalanine metabolism